Tryptophan metabolism in Escherichia coli FDA504
Subsystem of AGORA2 Escherichia coli FDA504, a genome-scale metabolic model of Escherichia coli FDA504, version 2.01. It holds 18 reactions and 25 genes.

- 5-hydroxy-L-tryptophan + proton → Carbon dioxide + Serotonin in the cytosol. 5-Hydroxy-L-Tryptophan Decarboxy-Lyase (EC 4.1.1.28), encoded by BC21_RS01525 or WP_001005582.1.
- 5-hydroxykynurenine + proton → 5-Hydroxykynurenamine + Carbon dioxide in the cytosol. 5-Hydroxykynurenamine Decarboxy-Lyase (EC 4.1.1.28), encoded by WP_001005582.1 or BC21_RS01525.
- 2 Acetyl-CoA ⇌ Acetoacetyl-CoA + Coenzyme A in the cytosol. Acetyl Coenzyme A C-Acetyltransferase (EC 2.3.1.9), encoded by (BC21_RS09310 or BC21_RS02085) or (BC21_RS09310 or WP_000656027.1 or BC21_RS02085 or BC21_RS07090).
- chorismate + L-glutamine → anthranilate + L-glutamate + proton + Pyruvate in the cytosol. anthranilate synthase (EC 4.1.3.27), encoded by 1005470.3.1950_2_5.peg or 1005470.3.1951_1.peg.
- anthranilate + 5-Phospho-alpha-D-ribose 1-diphosphate → Diphosphate + N-(5-Phospho-D-ribosyl)anthranilate in the cytosol. anthranilate phosphoribosyltransferase (EC 2.4.2.18), encoded by 1005470.3.1950_2_5.peg.
- N-(5-Phospho-D-ribosyl)anthranilate ⇌ 1-(2-Carboxyphenylamino)-1-deoxy-D-ribulose 5-phosphate in the cytosol. phosphoribosylanthranilate isomerase (EC 5.3.1.24), encoded by 1005470.3.1949_9_6.peg.
- 1-(2-Carboxyphenylamino)-1-deoxy-D-ribulose 5-phosphate + proton → C-(3-Indolyl)-glycerol 3-phosphate + Carbon dioxide + Water in the cytosol. indole-3-glycerol-phosphate synthase (EC 4.1.1.48), encoded by 1005470.3.1949_9_6.peg.
- C-(3-Indolyl)-glycerol 3-phosphate + L-serine → Glyceraldehyde 3-phosphate + Water + L-tryptophan in the cytosol. tryptophan synthase (indoleglycerol phosphate) (EC 4.2.1.20), encoded by 1005470.3.1947_10.peg or 1005470.3.1948_11.peg.
- C-(3-Indolyl)-glycerol 3-phosphate ⇌ Glyceraldehyde 3-phosphate + Indole in the cytosol. (1S,2R)-1-C-(indol-3-yl)glycerol 3-phosphate (EC 4.2.1.20), encoded by (BC21_RS15305 and BC21_RS15310) or BC21_RS21365.
- Indole + L-serine → Water + L-tryptophan in the cytosol. tryptophan synthase (indole) (EC 4.2.1.122, 4.2.1.20), encoded by (BC21_RS15305 and BC21_RS15310) or BC21_RS21365.
- proton + L-tryptophan → Carbon dioxide + Tryptamine in the cytosol. L-Tryptophan Decarboxy-Lyase (EC 4.1.1.28), encoded by WP_001005582.1 or BC21_RS01525.
- O2 + L-tryptophan → Carbon dioxide + Water + Indole-3-acetamide in the cytosol. Tryptophan 2-monooxygenase (EC 1.13.12.3), no gene assigned.
- Water + L-tryptophan → Indole + Ammonium + Pyruvate in the cytosol. Tryptophanase (L-tryptophan) irreversible, no gene assigned.
- chorismate + Ammonium → anthranilate + Water + proton + Pyruvate in the cytosol. anthranilate synthase 2 (EC 4.1.3.27), encoded by (BC21_RS15295 and BC21_RS15290) or (BC21_RS21550 or WP_000052201.1).
- 5-(beta-Formylethyl)-4,6-dihydroxypicolinate + Water + Nicotinamide adenine dinucleotide phosphate ⇌ 5-(beta-Carboxyethyl)-4,6-dihydroxypicolinate + 2 proton + Nicotinamide adenine dinucleotide phosphate - reduced in the cytosol. 5-(2-Formylethyl)-4,6-dihydroxypicolinate: NADP+ Oxidoreductase, encoded by WP_000799956.1 or BC21_RS04365.
- 5-(beta-Formylethyl)-4,6-dihydroxypicolinate + Water + Nicotinamide adenine dinucleotide ⇌ 5-(beta-Carboxyethyl)-4,6-dihydroxypicolinate + 2 proton + Nicotinamide adenine dinucleotide - reduced in the cytosol. 5-(2-Formylethyl)-4,6-dihydroxypicolinate: NAD+ Oxidoreductase, encoded by WP_000799956.1 or BC21_RS04365.
- 2 3-hydroxyanthranilate + 4 O2 → Cinnavalininate + 2 Hydrogen peroxide + 4 proton + 2 superoxide in the cytosol. Catalase (EC 1.11.1.6), encoded by BC21_RS01585 or WP_000488340.1 or BC21_RS12905 or BC21_RS15945.
- cis,cis-2-amino-3-(3-oxoprop-1-enyl)but-2-enedioate + proton → 2-aminomuconate 6-semialdehyde(1-) + Carbon dioxide in the cytosol. Picolinic Acid Decarboxylase (EC 4.1.1.45), encoded by WP_001301499.1.